One subsystem of Model Exported from COBRA Toolbox (emilpaulitz/PCM), a genome-scale metabolic model of an organism or community that the file does not name: 3 reactions and 3 genes.

1. sulfoquinovosyl transferase, EC 2.4.1.-
   UDP-6-sulfoquinovose [chloroplast] + [GL0201] DG(16:0/18:2(9Z,12Z)), eukaryotic [chloroplastMembrane] + 6.09684 prot_G01299 [chloroplast] => Uridine diphosphate [chloroplast] + H+, proton [chloroplast] + [GL0501] SQDG(16:0/18:2(9Z,12Z)), eukaryotic [chloroplastMembrane]
   Genes: ATws_4_5G10200

2. sn-2 acyl-lipid omega-3 desaturase, chloroplastic, EC 1.14.19.35
   O2, oxygen [chloroplast] + 2 H+, proton [chloroplast] + 2 Reduced ferredoxin [chloroplast] + [GL0501] SQDG(16:0/18:2(9Z,12Z)), eukaryotic [chloroplastMembrane] + 70.4346 prot_G00785 [chloroplast] => 2 H2O, water [chloroplast] + 2 Oxidized ferredoxin [chloroplast] + [GL0501] SQDG(16:0/18:3(9Z,12Z,15Z)), eukaryotic [chloroplastMembrane]
   Genes: ATws_4_3G20040

3. sn-2 acyl-lipid omega-3 desaturase, chloroplastic, EC 1.14.19.35
   O2, oxygen [chloroplast] + 2 H+, proton [chloroplast] + 2 Reduced ferredoxin [chloroplast] + [GL0501] SQDG(16:0/18:2(9Z,12Z)), eukaryotic [chloroplastMembrane] + 69.0637 prot_G01236 [chloroplast] => 2 H2O, water [chloroplast] + 2 Oxidized ferredoxin [chloroplast] + [GL0501] SQDG(16:0/18:3(9Z,12Z,15Z)), eukaryotic [chloroplastMembrane]
   Genes: ATws_4_5G14330

Genes: ATws_4_3G20040, ATws_4_5G14330, ATws_4_5G10200

Subsystem: sulfolipid synthesis, eukaryotic pathway